poly(ribitol phosphate) wall teichoic acid biosynthesis II (S. aureus) in an organism or community that the file does not name
Subsystem of Fischerella-sp-NIES-3754 (paromita98/RECONSTRUCTION-OF-GENOME-SCALE-METABOLIC-MODEL), a genome-scale metabolic model of an organism or community that the file does not name. It holds 4 reactions and 15 genes.

reaction | equation | compartment | EC | gene rule | PMID
rxn00062_c0: ATP phosphohydrolase (protein-secreting) | H2O + ATP => Phosphate + H+ + ADP | cytosol | 7.1.2.2, 3.6.3.14 | NZ_AP017305_1_3991529_3993037 or NZ_AP017305_1_1589378_1587714 or NZ_AP017305_1_1979844_1978474 or NZ_AP017305_1_2158480_2157734 or NZ_AP017305_1_2527697_2529160 or NZ_AP017305_1_2606310_2605150 or NZ_AP017305_1_3289421_3287631 or NZ_AP017305_1_3666786_3666019 or NZ_AP017305_1_3685748_3687217 or NZ_AP017305_1_459055_457340 or NZ_AP017305_1_4857315_4855636 or NZ_AP017305_1_5140669_5141430 or NZ_AP017305_1_5243425_5241941 or NZ_AP017305_1_5541099_5539606 | -
rxn00292_c0: UDP-N-acetyl-D-glucosamine 2-epimerase | H2O + UDP-N-acetylglucosamine => UDP + N-Acetyl-D-mannosamine | cytosol | 5.1.3.14 | NZ_AP017305_1_1913368_1912274 | -
rxn00297_c0: UDP-N-acetyl-D-glucosamine 2-epimerase | UDP-N-acetylglucosamine <=> UDP-N-acetyl-D-mannosamine | cytosol | 5.1.3.14 | NZ_AP017305_1_1913368_1912274 | -
rxn01953_c0: N-acetyl-D-mannosamine N-acetylmannosaminohydrolase | H2O + UDP-N-acetyl-D-mannosamine => UDP + N-Acetyl-D-mannosamine | cytosol | 5.1.3.14 | NZ_AP017305_1_1913368_1912274 | -

Genes: NZ_AP017305_1_3991529_3993037, NZ_AP017305_1_1589378_1587714, NZ_AP017305_1_1979844_1978474, NZ_AP017305_1_2158480_2157734, NZ_AP017305_1_2527697_2529160, NZ_AP017305_1_2606310_2605150, NZ_AP017305_1_3289421_3287631, NZ_AP017305_1_3666786_3666019, NZ_AP017305_1_3685748_3687217, NZ_AP017305_1_459055_457340, NZ_AP017305_1_4857315_4855636, NZ_AP017305_1_5140669_5141430, NZ_AP017305_1_5243425_5241941, NZ_AP017305_1_5541099_5539606, NZ_AP017305_1_1913368_1912274